A KEGG organism pathway
Organism: Candidatus Carsonella ruddii HT (Prokaryotes > Bacteria > other Gammaproteobacteria > Carsonella)
Projected from a reference pathway through KEGG orthologs, so not all of it need apply to this organism.

[Reaction sequence 1]
1. 3-Methyl-2-oxobutanoic acid + Acetyl-CoA => alpha-Isopropylmalate. alpha-Isopropylmalate + CoA <=> Acetyl-CoA + 3-Methyl-2-oxobutanoic acid + H2O (R01213, EC 2.3.3.13). Catalysed by 2-isopropylmalate synthase: leuA (A355_094).
2. alpha-Isopropylmalate <=> (2R,3S)-3-Isopropylmalate. alpha-Isopropylmalate <=> 2-Isopropylmaleate + H2O (R03968, EC 4.2.1.33). Catalysed by 3-isopropylmalate/(R)-2-methylmalate dehydratase large subunit: leuC (A355_096); 3-isopropylmalate/(R)-2-methylmalate dehydratase small subunit: leuD (A355_097). Then: (2R,3S)-3-Isopropylmalate <=> 2-Isopropylmaleate + H2O (R04001, EC 4.2.1.33). Catalysed by 3-isopropylmalate/(R)-2-methylmalate dehydratase large subunit: leuC; 3-isopropylmalate/(R)-2-methylmalate dehydratase small subunit: leuD.
3. (2R,3S)-3-Isopropylmalate => 4-Methyl-2-oxopentanoate. (2R,3S)-3-Isopropylmalate + NAD+ <=> (2S)-2-Isopropyl-3-oxosuccinate + NADH + H+ (R04426, EC 1.1.1.85). Catalysed by 3-isopropylmalate dehydrogenase: leuB (A355_098). Then: 4-Methyl-2-oxopentanoate + CO2 <=> (2S)-2-Isopropyl-3-oxosuccinate (R01652). Non-enzymatic.

[Reaction sequence 2]
1. Pyruvate => (S)-2-Acetolactate. (S)-2-Acetolactate + CO2 <=> 2 Pyruvate (R00226, EC 2.2.1.6). Catalysed by acetolactate synthase I/II/III large subunit: ilvI (A355_0155).
2. (S)-2-Acetolactate <=> 3-Hydroxy-3-methyl-2-oxobutanoic acid (R05071, EC 1.1.1.86). Catalysed by ketol-acid reductoisomerase: ilvC (A355_0153).
3. 3-Hydroxy-3-methyl-2-oxobutanoic acid <=> (R)-2,3-Dihydroxy-3-methylbutanoate. (R)-2,3-Dihydroxy-3-methylbutanoate + NADP+ <=> 3-Hydroxy-3-methyl-2-oxobutanoic acid + NADPH + H+ (R04440, EC 1.1.1.86). Catalysed by ketol-acid reductoisomerase: ilvC.
Alternative to steps 2-3: (S)-2-Acetolactate => (R)-2,3-Dihydroxy-3-methylbutanoate. (R)-2,3-Dihydroxy-3-methylbutanoate + NADP+ <=> (S)-2-Acetolactate + NADPH + H+ (R04439, EC 1.1.1.86). Catalysed by ketol-acid reductoisomerase: ilvC.
4. (R)-2,3-Dihydroxy-3-methylbutanoate => 3-Methyl-2-oxobutanoic acid. (R)-2,3-Dihydroxy-3-methylbutanoate <=> 3-Methyl-2-oxobutanoic acid + H2O (R04441, EC 4.2.1.9). Catalysed by dihydroxy-acid dehydratase: ilvD (A355_029).
5. 3-Methyl-2-oxobutanoic acid => L-Valine. L-Valine + 2-Oxoglutarate <=> 3-Methyl-2-oxobutanoic acid + L-Glutamate (R01214, EC 2.6.1.42). Catalysed by branched-chain amino acid aminotransferase: ilvE (A355_0203).
6. New starting compound: 2-Oxobutanoate => (S)-2-Aceto-2-hydroxybutanoate. Pyruvate + 2-Oxobutanoate <=> (S)-2-Aceto-2-hydroxybutanoate + CO2 (R08648, EC 2.2.1.6). Catalysed by acetolactate synthase I/II/III large subunit: ilvI.
7. (S)-2-Aceto-2-hydroxybutanoate <=> (R)-3-Hydroxy-3-methyl-2-oxopentanoate (R05069, EC 1.1.1.86). Catalysed by ketol-acid reductoisomerase: ilvC.
8. (R)-3-Hydroxy-3-methyl-2-oxopentanoate <=> (R)-2,3-Dihydroxy-3-methylpentanoate. (R)-2,3-Dihydroxy-3-methylpentanoate + NADP+ <=> (R)-3-Hydroxy-3-methyl-2-oxopentanoate + NADPH + H+ (R05068, EC 1.1.1.86). Catalysed by ketol-acid reductoisomerase: ilvC.
9. (R)-2,3-Dihydroxy-3-methylpentanoate => (S)-3-Methyl-2-oxopentanoic acid. (R)-2,3-Dihydroxy-3-methylpentanoate <=> (S)-3-Methyl-2-oxopentanoic acid + H2O (R05070, EC 4.2.1.9). Catalysed by dihydroxy-acid dehydratase: ilvD.
10. (S)-3-Methyl-2-oxopentanoic acid => L-Isoleucine. L-Isoleucine + 2-Oxoglutarate <=> (S)-3-Methyl-2-oxopentanoic acid + L-Glutamate (R02199, EC 2.6.1.42). Catalysed by branched-chain amino acid aminotransferase: ilvE.

[Reaction sequence 3 (genes listed for only part of it)]
1. Pyruvate => (R)-2-Methylmalate. Reaction R07399. No gene is listed for this step.
2. (R)-2-Methylmalate => 2-Methylmaleate. (R)-2-Methylmalate <=> 2-Methylmaleate + H2O (R03896, EC 4.2.1.35). Catalysed by 3-isopropylmalate/(R)-2-methylmalate dehydratase large subunit: leuC; 3-isopropylmalate/(R)-2-methylmalate dehydratase small subunit: leuD.
3. 2-Methylmaleate => D-erythro-3-Methylmalate. 2-Methylmaleate + H2O <=> D-erythro-3-Methylmalate (R03898, EC 4.2.1.35). Catalysed by 3-isopropylmalate/(R)-2-methylmalate dehydratase large subunit: leuC; 3-isopropylmalate/(R)-2-methylmalate dehydratase small subunit: leuD.
4. D-erythro-3-Methylmalate => 2-Oxobutanoate. 2-Oxobutanoate + CO2 + NADH + H+ <=> D-erythro-3-Methylmalate + NAD+ (R00994, EC 1.1.1.85). Catalysed by 3-isopropylmalate dehydrogenase: leuB.

[Further reactions]
L-Leucine <=> 4-Methyl-2-oxopentanoate. L-Leucine + 2-Oxoglutarate <=> 4-Methyl-2-oxopentanoate + L-Glutamate (R01090, EC 2.6.1.42). Catalysed by branched-chain amino acid aminotransferase: ilvE.

This pathway is Valine, leucine and isoleucine biosynthesis - Candidatus Carsonella ruddii HT.
KEGG pathway crt00290
Class: Metabolism > Amino acid metabolism

[Modules complete in this genome]
Leucine biosynthesis, 2-oxoisovalerate => 2-oxoisocaproate (M00432)
